AGORA2 Escherichia coli FVEC1302: Lipopolysaccharide biosynthesis
Organism: Escherichia coli FVEC1302
30 reactions and 31 genes.

1. 3-deoxy-D-manno-octulosonic-acid 8-phosphate synthease, reversible, EC 2.5.1.55
   D-Arabinose 5-phosphate + H2O + Phosphoenolpyruvate <=> 3-Deoxy-D-manno-octulosonate 8-phosphate + phosphate  (cytosol)
   Genes: ECFG_RS14930

2. 3-deoxy-manno-octulosonate-8-phosphatase, EC 3.1.3.45
   H2O + 3-Deoxy-D-manno-octulosonate 8-phosphate => 3-Deoxy-D-manno-2-octulosonate + phosphate  (cytosol)
   Genes: WP_000030006.1 or ECFG_RS04310

3. 3-deoxy-manno-octulosonate cytidylyltransferase, EC 2.7.7.38
   CTP + 3-Deoxy-D-manno-2-octulosonate => CMP-3-deoxy-D-manno-octulosonate + Diphosphate  (cytosol)
   Genes: (ECFG_RS05555 or WP_000011612.1 or ECFG_RS16790 or WP_000030749.1) or (ECFG_RS14275 or ECFG_RS21455 or WP_000922446.1)

4. 3-deoxy-D-manno-octulosonic acid transferase, EC 2.4.99.13
   CMP-3-deoxy-D-manno-octulosonate + KDO-lipid IV(A) <=> CMP + H+ + KDO(2)-lipid IV(A)  (cytosol)

5. Endotoxin Synthesis (lauroyl transferase), EC 2.3.1.-
   Dodecanoyl-ACP (n-C12:0ACP) + KDO(2)-lipid IV(A) => acyl carrier protein + KDO(2)-lipid IV(A) with laurate  (cytosol)
   Genes: ECFG_RS16235 or ECFG_RS11975 or ECFG_RS09060

6. Endotoxin Synthesis (myristoyl transferase), EC 2.3.1.-
   KDO(2)-lipid IV(A) with laurate + Myristoyl-ACP (n-C14:0ACP) => acyl carrier protein + KDO(2)-lipid (A)  (cytosol)

7. heptosyltransferase I (LPS core synthesis), EC 2.4.1.-
   ADP-L-glycero-D-manno-heptose + KDO(2)-lipid (A) => ADP + H+ + heptosyl-kdo2-lipidA  (cytosol)
   Genes: ECFG_RS02135

8. heptosyltransferase II (LPS core synthesis), EC 2.4.1.-
   ADP-L-glycero-D-manno-heptose + heptosyl-kdo2-lipidA => ADP + H+ + heptosyl-heptosyl-kdo2-lipidA  (cytosol)
   Genes: ECFG_RS02140

9. LPS heptose kinase I (LPS core synthesis), EC 2.7.1.166
   ATP + heptosyl-heptosyl-kdo2-lipidA => ADP + H+ + phospho-heptosyl-heptosyl-kdo2-lipidA  (cytosol)
   Genes: ECFG_RS02110

10. heptosyltransferase III (LPS core synthesis), EC 2.4.1.-
   ADP-L-glycero-D-manno-heptose + phospho-heptosyl-heptosyl-kdo2-lipidA => ADP + H+ + heptosyl-phospho-heptosyl-heptosyl-kdo2-lipidA  (cytosol)

11. LPS heptose kinase II (LPS core synthesis), EC 2.7.1.167
   ATP + heptosyl-phospho-heptosyl-heptosyl-kdo2-lipidA => ADP + H+ + phospho-heptosyl-phospho-heptosyl-heptosyl-kdo2-lipidA  (cytosol)

12. 3-deoxy-D-manno-octulosonic acid transferase III (LPS core biosynthesis), EC 2.4.99.12
   CMP-3-deoxy-D-manno-octulosonate + phospho-heptosyl-phospho-heptosyl-heptosyl-kdo2-lipidA => CMP + H+ + kdo-phospho-heptosyl-phospho-heptosyl-heptosyl-kdo2-lipidA  (cytosol)

13. rhamnosyltransferase I (LPS core biosynthesis), EC 2.4.1.-
   dTDP-L-rhamnose + kdo-phospho-heptosyl-phospho-heptosyl-heptosyl-kdo2-lipidA => dTDP + H+ + inner core oligosaccharide lipid A (E coli)  (cytosol)

14. glucosyltransferase I (LPS core synthesis), EC 2.4.1.-
   inner core oligosaccharide lipid A (E coli) + UDPglucose => glucosyl-inner core oligosaccharide lipid A + H+ + UDP  (cytosol)
   Genes: ECFG_RS02105

15. galactosyltransferase I (LPS core synthesis), EC 2.4.1.-
   glucosyl-inner core oligosaccharide lipid A + UDPglucose => galactosyl-glucosyl-inner core oligosaccharide lipid A + H+ + UDP  (cytosol)

16. glucosyltransferase II (LPS core synthesis), EC 2.4.1.-
   galactosyl-glucosyl-inner core oligosaccharide lipid A + UDPglucose => glucosyl-galactosyl-glucosyl-inner core oligosaccharide lipid A + H+ + UDP  (cytosol)
   Genes: ECFG_RS02115

17. glucosyltransferase III (LPS core synthesis), EC 2.4.1.-
   glucosyl-galactosyl-glucosyl-inner core oligosaccharide lipid A + UDPglucose => glucosyl-glucosyl-galactosyl-glucosyl-inner core oligosaccharide lipid A + H+ + UDP  (cytosol)

18. heptosyltransferase IV (LPS core synthesis), EC 2.4.1.56
   ADP-L-glycero-D-manno-heptose + glucosyl-glucosyl-galactosyl-glucosyl-inner core oligosaccharide lipid A => ADP + core oligosaccharide lipid A + H+  (cytosol)
   Genes: ECFG_RS02125

19. 3-deoxy-D-manno-octulosonic acid transferase, EC 2.4.99.12
   CMP-3-deoxy-D-manno-octulosonate + 2,3,23-Tetrakis(beta-hydroxymyristoyl)-D-glucosaminyl-1,6-beta-D-glucosamine 1,4-bisphosphate => CMP + H+ + KDO-lipid IV(A)  (cytosol)

20. sedoheptulose 7-phosphate isomerase (reversible), EC 5.3.1.-
   Sedoheptulose 7-phosphate <=> D-Glycero-D-manno-heptose 7-phosphate  (cytosol)

21. D-glycero-D-manno-heptose 7-phosphate kinase, EC 2.7.1.167, 2.7.7.70
   ATP + D-Glycero-D-manno-heptose 7-phosphate => ADP + D-Glycero-D-manno-heptose 1,7-bisphosphate + H+  (cytosol)

22. D-glycero-D-manno-heptose 1,7-bisphosphate phosphatase, EC 3.1.3.82, 3.1.3.83
   D-Glycero-D-manno-heptose 1,7-bisphosphate + H2O => D-Glycero-D-manno-heptose 1-phosphate + phosphate  (cytosol)
   Genes: ECFG_RS21325 or WP_001309561.1

23. D-glycero-D-manno-hepose 1-phosphate adenyltransferase, EC 2.7.1.167, 2.7.7.70
   ATP + D-Glycero-D-manno-heptose 1-phosphate + H+ => ADP-D-glycero-D-manno-heptose + Diphosphate  (cytosol)

24. ADP-D-glycero-D-manno-heptose epimerase, EC 5.1.3.20
   ADP-D-glycero-D-manno-heptose => ADP-L-glycero-D-manno-heptose  (cytosol)
   Genes: ECFG_RS02145 or WP_001309184.1

25. dTDP-4-dehydrorhamnose reductase, reversible, EC 1.1.1.133
   dTDP-4-dehydro-6-deoxy-L-mannose(2-) + H+ + NADPH <=> dTDP-L-rhamnose + NADP+  (cytosol)

26. UDP-3-O-acetylglucosamine deacetylase, EC 3.5.1.108
   H2O + UDP-3-O-(3-hydroxytetradecanoyl)-N-acetylglucosamine => Acetate + UDP-3-O-(3-hydroxytetradecanoyl)-D-glucosamine  (cytosol)
   Genes: WP_000595482.1 or ECFG_RS21825

27. UDP-3-O-(3-hydroxymyristoyl)glucosamine acyltransferase, EC 2.3.1.191
   (R)-3-Hydroxytetradecanoyl-[acyl-carrier protein] + UDP-3-O-(3-hydroxytetradecanoyl)-D-glucosamine => acyl carrier protein + H+ + UDP-2,3-bis(3-hydroxytetradecanoyl)glucosamine  (cytosol)
   Genes: ECFG_RS21435

28. Lipid A disaccaride synthase, EC 2.4.1.182
   2,3-Bis(3-hydroxytetradecanoyl)-beta-D-glucosaminyl 1-phosphate + UDP-2,3-bis(3-hydroxytetradecanoyl)glucosamine => H+ + Lipid A Disaccharide + UDP  (cytosol)
   Genes: ECFG_RS21420 or WP_000139685.1

29. Tetraacyldisaccharide 4kinase, EC 2.7.1.130
   ATP + Lipid A Disaccharide => ADP + H+ + 2,3,23-Tetrakis(beta-hydroxymyristoyl)-D-glucosaminyl-1,6-beta-D-glucosamine 1,4-bisphosphate  (cytosol)
   Genes: WP_000570555.1 or ECFG_RS16805

30. UDP-sugar hydrolase, EC 3.6.1.45
   H2O + UDP-2,3-bis(3-hydroxytetradecanoyl)glucosamine => 2 H+ + 2,3-Bis(3-hydroxytetradecanoyl)-beta-D-glucosaminyl 1-phosphate + UMP  (cytosol)
   Genes: ECFG_RS19125